m9-EX_glc_e7.44-controlContext_Model (extrevaro/e-merlin), a genome-scale metabolic model of Pseudomonas putida KT2440: subsystems with one or two reactions
The model file names no subsystems; reactions are grouped by the subsystem or pathway that their identifiers have in BiGG, VMH, KEGG or MetaCyc, so a group may be only a fragment of its pathway.

Other Amino Acid Metabolism
1. Amidase, EC 3.5.1.4
   Acetamide + H2O → Acetate + Ammonium  (cytosol)
   Genes: PP_3846
2. Choline dehydrogenase, EC 1.1.1, 1.1.1.1
   Choline C5H14NO + NAD+ → Betaine aldehyde + H+ + NADH  (cytosol)
   Genes: PP_5064

beta-Alanine metabolism
1. Nalpha-(beta-alanyl)-L-histidine hydrolase IR
   L-Carnosine + H2O → Beta-Alanine + L-Histidine  (cytosol)
   Genes: PP_0203 or PP_3844
2. B alanine pyruvate aminotransferase, EC 2.6.1.18
   Beta-Alanine + Pyruvate ⇌ L-Alanine + Malonate semialdehyde  (cytosol)
   Genes: PP_0596

ROS Detoxification
1. Catalase, EC 1.11.1.21, 1.11.1.6
   2 Hydrogen peroxide → 2 H2O + O2  (cytosol)
   Genes: PP_0115 or PP_3668
2. Superoxide dismutase, EC 1.15.1.1
   2 H+ + 2 Superoxide anion → Hydrogen peroxide + O2  (cytosol)
   Genes: PP_0915 or PP_0946

Sulfite metabolism
1. Cyanide sulfurtransferase, EC 2.8.1.1
   Hydrogen cyanide + Thiosulfate → H+ + Sulfite + Thiocyanate  (cytosol)
   Genes: PP_0398 or PP_4907 or PP_5118

Folate biosynthesis
1. Dihydroneopterin aldolase
   Dihydroneopterin → 2 Amino 4 hydroxy 6 hydroxymethyl 7 8 dihydropteridine C7H9N5O2 + Glycolaldehyde  (cytosol)
   Genes: PP_0392
2. Dihydropteroate synthase
   4-Aminobenzoate + 2 Amino 4 hydroxy 6 hydroxymethyl 7 8 dihydropteridine C7H9N5O2 → Dihydropteroate + H2O  (cytosol)
   Genes: PP_4717

Formaldehyde Metabolism
1. Formaldehyde dismutase
   2 Formaldehyde + H2O ⇌ Formate + H+ + Methanol  (cytosol)
   Genes: PP_0328

Methane metabolism
1. Formate dehydrogenase, EC 1.2.1.2
   Formate + NAD+ → CO2 + NADH  (cytosol)
   Genes: (PP_0489 and PP_0490 and PP_0491 and PP_0492) or (PP_2183 and PP_2184 and PP_2185 and PP_2186)

Glycerolipid metabolism
1. D-Glyceraldehyde dehydrogenase, EC 1.2.1.3
   D-Glyceraldehyde + H2O + NAD+ ⇌ 2 H+ + (R)-Glycerate + NADH  (cytosol)
   Genes: PP_0545 or PP_2694

Methylglyoxal Metabolism
1. Hydroxyacylglutathione hydrolase, EC 3.1.2.6
   (R)-S-Lactoylglutathione + H2O → H+ + D-Lactate + Reduced glutathione  (cytosol)
   Genes: PP_4144
2. Lactoylglutathione lyase, EC 4.4.1.5
   Reduced glutathione + Methylglyoxal → (R)-S-Lactoylglutathione  (cytosol)
   Genes: PP_3766

Purine metabolism
1. Ribosylpyrimidine nucleosidase, EC 3.2.2.1, 3.2.2.8
   Guanosine + H2O → Guanine + D-Ribose  (cytosol)
   Genes: PP_2460
2. DGTP:pyruvate 2-O-phosphotransferase, cytosol, EC 2.7.1.40
   DGDP C10H12N5O10P2 + H+ + Phosphoenolpyruvate → DGTP C10H12N5O13P3 + Pyruvate  (cytosol)
   Genes: PP_1362 or PP_4301

Glutathione metabolism
1. Glutathione peridoxase, EC 1.11.1.9
   2 Reduced glutathione + Hydrogen peroxide → Oxidized glutathione + 2 H2O  (cytosol)
   Genes: PP_0777 or PP_1686 or PP_1874

Terpenoid backbone biosynthesis
1. Hydroxymethylglutaryl-CoA lyase, EC 4.1.3.4
   Hydroxymethylglutaryl CoA C27H39N7O20P3S → Acetoacetate + Acetyl-CoA  (cytosol)
   Genes: PP_3540

Heme Degradation
1. Heme oxygenase 1, EC 1.14.99.3
   5 H+ + 3 O2 + 3 NADPH + Protoheme C34H30FeN4O4 → Biliverdin cytosol + Carbon monoxide + Fe2+ + 3 H2O + 3 NADP+  (cytosol)
   Genes: PP_1005 or PP_2582

Valine, leucine and isoleucine degradation
1. Methylcrotonoyl-CoA carboxylase, EC 6.4.1.4
   3-Methylbut-2-enoyl-CoA + ATP C10H12N5O13P3 + Bicarbonate → 3-Methylglutaconyl-CoA + ADP C10H12N5O10P2 + H+ + Phosphate  (cytosol)
   Genes: PP_4065 and PP_4067
2. Methylglutaconyl-CoA hydratase, EC 4.2.1.18
   3-Methylglutaconyl-CoA + H2O → Hydroxymethylglutaryl CoA C27H39N7O20P3S  (cytosol)
   Genes: PP_4066

Nucleotide Metabolism
1. 5-Methylcytosine aminohydrolase, EC 3.5.4.1
   5-Methylcytosine + H+ + H2O → Ammonium + Thymine C5H6N2O2  (cytosol)
   Genes: PP_3189
2. CTP synthase  NH3, EC 6.3.4.2
   ATP C10H12N5O13P3 + Ammonium + UTP C9H11N2O15P3 → ADP C10H12N5O10P2 + CTP C9H12N3O14P3 + 2 H+ + Phosphate  (cytosol)
   Genes: PP_1610

Inositol Metabolism
1. Methylmalonate-semialdehyde dehydrogenase (malonic semialdehyde), EC 1.2.1, 1.2.1.18, 1.2.1.27
   CoA + Malonate semialdehyde + NAD+ → Acetyl-CoA + CO2 + NADH  (cytosol)
   Genes: PP_0597

Aromatic Acid Breakdown
1. Phenylacetic acid transport via outer membrane porin
   Phenylacetic acid [extracellular space] ⇌ Phenylacetic acid [periplasm]
   Genes: PP_3271

Phosphonate and phosphinate metabolism
1. 2 aminoethylphosphonate pyruvate transaminase
   2-Aminoethylphosphonate + Pyruvate ⇌ L-Alanine + Phosphonoacetaldehyde  (cytosol)
   Genes: PP_2209
2. Phosphonoacetaldehyde hydrolase
   H2O + Phosphonoacetaldehyde → Acetaldehyde + Phosphate  (cytosol)
   Genes: PP_2208

Cofactor biosynthesis: Vitamin B12
1. Precorrin-8X methylmutase, EC 5.4.99.61
   H+ + Precorrin 8 → Hydrogenobyrinate  (cytosol)
   Genes: PP_4828
2. Precorrin 5 <=> Precorrin 6X, EC 2.1.1.152
   S-Adenosyl-L-methionine + H2O + Precorrin 5 → Acetate + S-Adenosyl-L-homocysteine + H+ + Precorrin 6A  (cytosol)
   Genes: PP_3763

Gluconeogenesis
1. Pyruvate dehydrogenase (lipoamide), EC 1.2.4.1
   H+ + Lipoamide C8H15NOS2 + Pyruvate → S-Acetyldihydrolipoamide + CO2  (cytosol)
   Genes: PP_0339
2. Pyruvate dehydrogenase (dihydrolipoamide) reversible, EC 2.3.1.12, 2.3.1.168
   S-Acetyldihydrolipoamide + CoA ⇌ Acetyl-CoA + Dihydrolipoamide C8H17NOS2  (cytosol)
   Genes: PP_0338

Aromatic Compounds Degradation, Homogentisate pathway
1. L Phenylalanine tetrahydrobiopterinoxygen oxidoreductase  Tetrahydromonapterin
   O2 + L-Phenylalanine + Tetrahydromonapterin → Dihydromonapterin + H2O + L-Tyrosine  (cytosol)
   Genes: PP_4490 and PP_4491

Energy Metabolism
1. Rubredoxin oxidoreductase
   NADH + 2 Rubredoxin oxidized ⇌ H+ + NAD+ + 2 Rubredoxin reduced  (cytosol)
   Genes: PP_5371 or (PP_5314 and PP_5315)

Nucleotides
1. Sulfate adenylyltransferase, EC 2.7.7.4
   ATP C10H12N5O13P3 + H+ + Sulfate → Adenosine 5'-phosphosulfate + Diphosphate  (cytosol)
   Genes: PP_1303 and PP_1304
2. Nucleoside-diphosphatase (dUDP), EC 3.6.1.23
   DUDP C9H11N2O11P2 + H2O → DUMP C9H11N2O8P + H+ + Phosphate  (cytosol)
   Genes: PP_5286

Cofactor and Prosthetic Group Metabolism
1. Hydrogen peroxide reductase (thioredoxin), EC 1.11.1.15, 1.11.1.16
   Hydrogen peroxide + Reduced thioredoxin → 2 H2O + Oxidized thioredoxin  (cytosol)
   Genes: (PP_0510 and PP_1235) or (PP_1235 and PP_5069) or (PP_1235 and PP_5215)

Aromatic Compound degradation
1. 4-hydroxybenzaldehyde dehydrogenase, EC 1.2.1.28, 1.2.1.64
   4-Hydroxybenzaldehyde + H2O + NAD+ → 4-Hydroxybenzoate + 2 H+ + NADH  (cytosol)
   Genes: PP_3357

Cofactor and Prosthetic Group Biosynthesis, Pantothenate and CoA Biosynthesis
1. ATP:pantetheine-4'-phosphate adenylyltransferase, EC 2.7.7.3
   ATP C10H12N5O13P3 + 2 H+ + Pantetheine 4'-phosphate → Dephospho-CoA + Diphosphate  (cytosol)
   Genes: PP_5123

Fructose and mannose metabolism
1. Mannose 1 phosphate guanylyltransferase, EC 2.7.7.13
   H+ + GTP C10H12N5O14P3 + D-Mannose 1-phosphate → GDP-D-mannose + Diphosphate  (cytosol)
   Genes: PP_1277 or PP_1776

Purine metabolism (De novo)
1. Phosphoribosylamine---glycine ligase, EC 6.3.4.13
   ATP C10H12N5O13P3 + Glycine + 5-Phospho-beta-D-ribosylamine → ADP C10H12N5O10P2 + N1-(5-Phospho-D-ribosyl)glycinamide + 2 H+ + Phosphate  (cytosol)
   Genes: PP_4823

Aromatic Compounds Degradation, Toluene Pathway
1. 4 oxalocrotonate tautomerase, EC 5.3.2.6
   2-Hydroxymuconate ⇌ 4-oxalocrotonate  (cytosol)
   Genes: PP_2504 or pWW0_090
2. 4 oxalocrotonate tautomerase  pXylene, EC 5.3.2.6
   2-Hydroxy-5-methyl-cis,cis-muconate ⇌ 2-oxo-5-methyl-cis-muconate  (cytosol)
   Genes: PP_2504 or pWW0_090

Glycine, serine and threonine metabolism
1. Aminoacetaldehyde CO2 ligase  spontaneous reaction
   2-Aminomalonate semialdehyde + H+ → Aminoacetaldehyde + CO2  (cytosol)
   Genes: PP_s0001
2. Betaine-aldehyde dehydrogenase, EC 1.2.1.8
   Betaine aldehyde + H2O + NAD+ → Glycine betaine + 2 H+ + NADH  (cytosol)
   Genes: PP_5063

Alternate Carbon, Butanediol Metabolism
1. Acetoin dehydrogenase
   R Acetoin C4H8O2 + CoA + NAD+ → Acetaldehyde + Acetyl-CoA + H+ + NADH  (cytosol)
   Genes: PP_0553 and PP_0554 and PP_0555 and PP_0556

Redox Metabolism
1. Aldehyde dehydrogenase  formaldehyde  NAD, EC 1.2.1.46
   Formaldehyde + H2O + NAD+ → Formate + 2 H+ + NADH  (cytosol)
   Genes: PP_0328 or PP_3970

Biotin metabolism
1. Biotin acetyl CoA carboxylase ligase, EC 6.2.1.11, 6.3.4.10, 6.3.4.11
   ATP C10H12N5O13P3 + Biotin + H+ → Biotinyl 5 AMP C20H27N7O9PS + Diphosphate  (cytosol)
   Genes: PP_0437

Phenylalanine metabolism
1. D Amino acid dehydrogenase  phe D
   FAD + H2O + D-phenylalanine → FADH2 + Ammonium + Phenylpyruvate  (cytosol)
   Genes: PP_2246 or PP_4434 or PP_5270

Pyrimidine metabolism
1. DCTP deaminase, EC 3.5.4.13
   CTP C9H12N3O14P3 + H+ + H2O → Ammonium + UTP C9H11N2O15P3  (cytosol)
   Genes: PP_1100

Benzoate degradation
1. 3-oxoadipyl-CoA thiolase, EC 2.3.1.16, 2.3.1.174
   CoA + 3-Oxoadipyl-CoA → Acetyl-CoA + Succinyl-CoA  (cytosol)
   Genes: PP_1377 or PP_3280

Cofactor and Prosthetic Group Biosynthesis, Thiamine Metabolism
1. 4 hydroxy benzyl alcohol dehydrogenase
   4-Hydroxy-benzyl alcohol + NAD+ ⇌ 4-Hydroxybenzaldehyde + H+ + NADH  (cytosol)